Cysteine Metabolism in Helicobacter fennelliae MRY12 0050
Subsystem of EMBL GEMs Helicobacter fennelliae MRY12 0050, a genome-scale metabolic model of Helicobacter fennelliae MRY12 0050. It holds 10 reactions and 11 genes.
The model file names no subsystems; reactions are grouped by the subsystem or pathway that their identifiers have in BiGG, VMH, KEGG or MetaCyc, so a group may be only a fragment of its pathway.

reaction | equation | compartment | EC | gene rule | PMID
Alanyl aminopeptidase (cys-gly) | Cys-Gly + H2O → L-Cysteine + Glycine | cytosol | 3.4.13.18 | WP_023947624.1 or WP_023949858.1 | -
Cysteine synthase  Thiosulfate | O-Acetyl-L-serine + Reduced thioredoxin + Thiosulfate ⇌ Acetate + L-Cysteine + H+ + Sulfite + Oxidized thioredoxin | cytosol | 2.5.1.47, 2.5.1.49, 4.2.99.8 | WP_023947803.1 | -
Cysteine Desulfhydrase | L-Cysteine + H2O → Hydrogen sulfide + Ammonium + Pyruvate | cytosol | 4.4.1.8 | WP_023947867.1 | -
Cysteine synthase | O-Acetyl-L-serine + Hydrogen sulfide → Acetate + L-Cysteine + H+ | cytosol | 2.5.1.65 | WP_023947658.1 or WP_023947803.1 or WP_023947870.1 | -
Cysteine synthase | O-Acetyl-L-serine + Hydrogen sulfide → Acetate + L-Cysteine | cytosol | 2.5.1.47, 2.5.1.65 | WP_023947803.1 | -
3',5'-bisphosphate nucleotidase | H2O + Adenosine 3',5'-bisphosphate → AMP + Phosphate | cytosol | 3.1.3.7 | WP_023946470.1 | -
Sulfate adenyltransferase | ATP + GTP + H2O + Sulfate → Adenosine 5'-phosphosulfate + GDP + Phosphate + Diphosphate | cytosol | 2.7.7.4 | WP_023946714.1 | -
Adenylyl-sulfate kinase | Adenosine 5'-phosphosulfate + ATP → ADP + H+ + 3'-Phosphoadenylyl sulfate | cytosol | 2.7.1.25 | WP_023946468.1 | -
Serine O-acetyltransferase | Acetyl-CoA + L-Serine ⇌ O-Acetyl-L-serine + Coenzyme A | cytosol | 2.3.1.30 | WP_034550117.1 | -
O-acetyl-L-serine sulfhydrylase | O-Acetyl-L-serine + Thiosulfate → Acetate + S-Sulfo-L-cysteine | cytosol | 2.5.1.47 | WP_023947803.1 or WP_023948577.1 | -